One subsystem of tutorialUniversalDb (SBRG/MetPath), a genome-scale metabolic model of Escherichia coli str. K-12 substr. MG1655: 22 reactions and 33 genes.

1. Enolase, EC 4.2.1.11
   D-Glycerate 2-phosphate ⇌ H2O + Phosphoenolpyruvate  (cytosol)
   Genes: eno [b2779]

2. Pyruvate kinase, EC 2.7.1.40
   ADP + H+ + Phosphoenolpyruvate → ATP + Pyruvate  (cytosol)
   Genes: pykA [b1854] or pykF [b1676]

3. Pyruvate dehydrogenase, EC 1.2.1, 1.2.1.51, 1.2.4.1
   CoA + NAD+ + Pyruvate → Acetyl-CoA + CO2 + NADH  (cytosol)
   Genes: aceE [b0114] and aceF [b0115] and lpd [b0116]

4. Phosphoenolpyruvate synthase, EC 2.7.9.2
   ATP + H2O + Pyruvate → AMP + 2 H+ + Phosphoenolpyruvate + Phosphate  (cytosol)
   Genes: ppsA [b1702]

5. Glucose-1-phosphatase, EC 3.1.3.10
   D-Glucose 1-phosphate + H2O → D-Glucose + Phosphate  (periplasm)
   Genes: agp [b1002]

6. Phosphoglycerate mutase, EC 5.4.2.1, 5.4.2.11, 5.4.2.12
   D-Glycerate 2-phosphate ⇌ 3-Phospho-D-glycerate  (cytosol)
   Genes: gpmM [b3612] or ytjC [b4395] or gpmA [b0755]

7. Phosphoglycerate kinase, EC 2.7.2.3
   3-Phospho-D-glycerate + ATP ⇌ 3-Phospho-D-glyceroyl phosphate + ADP  (cytosol)
   Genes: pgk [b2926]

8. Glyceraldehyde-3-phosphate dehydrogenase, EC 1.2.1.12, 1.2.1.59
   Glyceraldehyde 3-phosphate + NAD+ + Phosphate ⇌ 3-Phospho-D-glyceroyl phosphate + H+ + NADH  (cytosol)
   Genes: gapA [b1779]

9. Fructose 6-phosphate aldolase, EC 4.1.2
   D-Fructose 6-phosphate ⇌ Dihydroxyacetone + Glyceraldehyde 3-phosphate  (cytosol)
   Genes: fsaA [b0825] or fsaB [b3946]

10. Fructose-bisphosphate aldolase, EC 4.1.2.13
   D-Fructose 1,6-bisphosphate ⇌ Dihydroxyacetone phosphate + Glyceraldehyde 3-phosphate  (cytosol)
   Genes: fbaB [b2097] or ydjI [b1773] or fbaA [b2925]

11. Triose-phosphate isomerase, EC 5.3.1.1
   Dihydroxyacetone phosphate ⇌ Glyceraldehyde 3-phosphate  (cytosol)
   Genes: tpiA [b3919]

12. Fructose-bisphosphatase, EC 3.1.3.11
   D-Fructose 1,6-bisphosphate + H2O → D-Fructose 6-phosphate + Phosphate  (cytosol)
   Genes: glpX [b3925] or fbp [b4232] or yggF [b2930]

13. Phosphofructokinase, EC 2.7.1.11
   ATP + D-Fructose 6-phosphate → ADP + D-Fructose 1,6-bisphosphate + H+  (cytosol)
   Genes: pfkA [b3916] or pfkB [b1723]

14. Glucose-6-phosphate isomerase, EC 5.3.1.9
   D-Glucose 6-phosphate ⇌ D-Fructose 6-phosphate  (cytosol)
   Genes: pgi [b4025]

15. Glucose-6-phosphate phosphatase, EC 3.1.3.58, 3.1.3.9
   D-Glucose 6-phosphate + H2O → D-Glucose + Phosphate  (cytosol)
   Genes: ybiV [b0822]

16. Hexokinase (D-glucose:ATP), EC 2.7.1.1, 2.7.1.2
   ATP + D-Glucose → ADP + D-Glucose 6-phosphate + H+  (cytosol)
   Genes: glk [b2388]

17. 1,4-alpha-glucan branching enzyme (glycogen -> bglycogen), EC 2.4.1.18
   Glycogen → Branching glycogen  (cytosol)
   Genes: glgB [b3432]

18. Glycogen phosphorylase, EC 2.4.1.1
   Branching glycogen + Phosphate → D-Glucose 1-phosphate  (cytosol)
   Genes: malP [b3417] or glgP [b3428]

19. Glucose-1-phosphate adenylyltransferase, EC 2.7.7.27
   ATP + D-Glucose 1-phosphate + H+ → ADPglucose + Diphosphate  (cytosol)
   Genes: glgC [b3430]

20. Glycogen synthase (ADPGlc), EC 2.4.1.21
   ADPglucose → ADP + Glycogen + H+  (cytosol)
   Genes: glgA [b3429]

21. Glycogen phosphorylase
   Glycogen + Phosphate → D-Glucose 1-phosphate  (cytosol)
   Genes: glgP [b3428] or malP [b3417]

22. Glycogen debranching enzyme (bglycogen -> glycogen), EC 2.4.1.18
   Branching glycogen → Glycogen  (cytosol)
   Genes: glgX [b3431]

Genes: eno, fsaA, fsaB, fbaB, ydjI, fbaA, glpX, fbp, yggF, agp, ybiV, gapA, glgB, glgP, malP, glgA, glgX, glgC, glk, aceE, aceF, lpd, pfkA, pfkB, pgi, pgk, gpmM, ytjC, gpmA, ppsA, pykA, pykF, tpiA

Subsystem: Glycolysis/Gluconeogenesis